Streptomycin biosynthesis in Pseudomonas aeruginosa PAO1
Subsystem of genome-scale metabolic model for Pseudomonas aeruginosa PAO1 (medeirosfilho1/Integration-paeruginosa), a genome-scale metabolic model of Pseudomonas aeruginosa PAO1. It holds 3 reactions and 1 gene.

1. myo-Inositol 1-phosphate phosphahydrolase, EC 3.1.3.25
   H2O + Inositol 1-phosphate => Phosphate + H+ + L-Inositol  (cytosol)
   Genes: PA3818
   Note: PROTEIN_ASSOCIATION: PA3818
PROTEIN_CLASS: 3.1.3.25
SOURCE: Opt208964
DGR: 7.21
DGR_ERROR: 0.74
KEGG: R01185
METACYC: RXN-10949.c.metaexp.D-MYO-INOSITOL-1-MONOPHOSPHATE|RXN0-5408.c
BIGG: MI1PP
IMO1056: null
KEGG_PATHWAY: Inositol phosphate metabolism
METACYC_PATHWAY: CYCLITOLS-DEG|Degradation|PWY-4702|Phytate-Degradation|SECONDARY-METABOLITE-DEGRADATION|Sugar-Derivatives
MODELSEED_PATHWAY: Scenario:Inositol catabolism/Inositol1P to Glucuronate;Scenario:Inositol catabolism/Malonate semialdehyde to AcetylCoA;Scenario:Di-Inositol-Phosphate biosynthesis/Glucose6P to Inositol1P
REFERENCES: null

2. myo-Inositol 4-phosphate phosphahydrolase, EC 3.1.3.25
   H2O + Inositol 4-phosphate => Phosphate + H+ + L-Inositol  (cytosol)
   Genes: PA3818
   Note: PROTEIN_ASSOCIATION: PA3818
PROTEIN_CLASS: 3.1.3.25
SOURCE: Opt208964
DGR: 7.21
DGR_ERROR: 0.74
KEGG: R01186
METACYC: RXN-10949.c.metaexp.D-MYO-INOSITOL-4-PHOSPHATE|RXN-10952.c
BIGG: MI4PP
IMO1056: null
KEGG_PATHWAY: Inositol phosphate metabolism
METACYC_PATHWAY: Biosynthesis|Cyclitols-Biosynthesis|PWY-6358|PWY-6363|SECONDARY-METABOLITE-BIOSYNTHESIS|SUGAR-DERIVS
MODELSEED_PATHWAY: Scenario:Inositol catabolism/Inositol1P to Glucuronate;Scenario:Inositol catabolism/Malonate semialdehyde to AcetylCoA
REFERENCES: null

3. 1D-myo-Inositol 3-phosphate phosphahydrolase, EC 3.1.3.25
   H2O + Inositol 3-phosphate => Phosphate + H+ + L-Inositol  (cytosol)
   Genes: PA3818
   Note: PROTEIN_ASSOCIATION: PA3818
PROTEIN_CLASS: 3.1.3.25
SOURCE: Opt208964
DGR: 7.21
DGR_ERROR: 0.74
KEGG: R01187
METACYC: MYO-INOSITOL-1OR-4-MONOPHOSPHATASE-RXN.c|RXN-10949.c.metaexp.1-L-MYO-INOSITOL-1-P
BIGG: INM1|MI3PP|YDR287W
IMO1056: null
KEGG_PATHWAY: Streptomycin biosynthesis|Inositol phosphate metabolism
METACYC_PATHWAY: Biosynthesis|Cyclitols-Biosynthesis|Myo-Inositol-Biosynthesis|PWY-2301|SECONDARY-METABOLITE-BIOSYNTHESIS|SUGAR-DERIVS
MODELSEED_PATHWAY: Scenario:Inositol catabolism/Inositol1P to Glucuronate;Scenario:Inositol catabolism/Malonate semialdehyde to AcetylCoA
REFERENCES: null